# Ribosome - Acidovorax sp. RAC01
KEGG pathway acra03010
Organism: Acidovorax sp. RAC01 (Prokaryotes > Bacteria > Betaproteobacteria > Acidovorax)
The steps and any description are KEGG's general ones. This genome's genes are matched to them by orthology.
Class: Genetic Information Processing > Translation

[Genes]
  rpsA (BSY15_3151): ribosomal protein S1 [K02945]
  rpsB (BSY15_2882): ribosomal protein S2 [K02967]
  rpsC (BSY15_1765): ribosomal protein S3 [K02982]
  rpsD (BSY15_1021): ribosomal protein S4 [K02986]
  rpsE (BSY15_1028): ribosomal protein S5 [K02988]
  rpsF (BSY15_2644): ribosomal protein S6 [K02990]
  rpsG (BSY15_1755): ribosomal protein S7 [K02992]
  BSY15_1031: ribosomal S8 family protein [K02994]
  BSY15_834: ribosomal S9/S16 family protein [K02996]
  rpsJ (BSY15_1758): ribosomal protein S10 [K02946]
  rpsK (BSY15_1022): 30S ribosomal protein S11 [K02948]
  rpsL (BSY15_1754): ribosomal protein S12 [K02950]
  rpsM (BSY15_1023): 30S ribosomal protein S13 [K02952]
  BSY15_1032: ribosomal S14p/S29e family protein [K02954]
  rpsO (BSY15_2684): ribosomal protein S15 [K02956]
  rpsP (BSY15_2522): ribosomal protein S16 [K02959]
  rpsQ (BSY15_1768): 30S ribosomal protein S17 [K02961]
  rpsR (BSY15_2646): ribosomal protein S18 [K02963]
  rpsS (BSY15_1763): ribosomal protein S19 [K02965]
  rpsT (BSY15_468): ribosomal protein S20 [K02968]
  rpsU (BSY15_323): ribosomal protein S21 [K02970]
  rplA (BSY15_1813): ribosomal protein L1 [K02863]
  rplB (BSY15_1762): ribosomal protein L2 [K02886]
  rplC (BSY15_1759): 50S ribosomal protein L3 [K02906]
  rplD (BSY15_1760): 50S ribosomal protein L4 [K02926]
  BSY15_1033: ribosomal L5 family protein [K02931]
  rplF (BSY15_1030): ribosomal protein L6 [K02933]
  rplL (BSY15_1815): ribosomal protein L7/L12 [K02935]
  rplI (BSY15_2647): ribosomal protein L9 [K02939]
  BSY15_1814: ribosomal L10 family protein [K02864]
  rplK (BSY15_1812): ribosomal protein L11 [K02867]
  rplM (BSY15_835): ribosomal protein L13 [K02871]
  rplN (BSY15_1035): ribosomal protein L14 [K02874]
  rplO (BSY15_1026): ribosomal protein L15 [K02876]
  rplP (BSY15_1766): ribosomal protein L16 [K02878]
  rplQ (BSY15_1019): ribosomal protein L17 [K02879]
  rplR (BSY15_1029): ribosomal protein L18 [K02881]
  rplS (BSY15_2525): ribosomal protein L19 [K02884]
  rplT (BSY15_3954): ribosomal protein L20 [K02887]
  rplU (BSY15_688): ribosomal protein L21 [K02888]
  rplV (BSY15_1764): ribosomal protein L22 [K02890]
  BSY15_1761: ribosomal L23 family protein [K02892]
  rplX (BSY15_1034): ribosomal protein L24 [K02895]
  BSY15_632: ribosomal protein L25, Ctc-form [K02897]
  rpmA (BSY15_687): ribosomal protein L27 [K02899]
  rpmB (BSY15_2508): ribosomal protein L28 [K02902]
  rpmC (BSY15_1767): ribosomal protein L29 [K02904]
  rpmD (BSY15_1027): ribosomal protein L30 [K02907]
  rpmE (BSY15_2923): ribosomal protein L31 [K02909]
  rpmF (BSY15_2593): ribosomal protein L32 [K02911]
  rpmG (BSY15_2507): ribosomal protein L33 [K02913]
  rpmH (BSY15_1433): ribosomal protein L34 [K02914]
  rpmI (BSY15_3955): ribosomal protein L35 [K02916]
  rpmJ (BSY15_1024): ribosomal protein L36 [K02919]
  BSY15_2830: 16S ribosomal RNA [K01977]
  BSY15_1136: 16S ribosomal RNA [K01977]
  BSY15_914: 16S ribosomal RNA [K01977]
  BSY15_2833: 23S ribosomal RNA [K01980]
  BSY15_1133: 23S ribosomal RNA [K01980]
  BSY15_911: 23S ribosomal RNA [K01980]
  BSY15_2834: 5S ribosomal RNA [K01985]
  BSY15_1132: 5S ribosomal RNA [K01985]
  BSY15_910: 5S ribosomal RNA [K01985]
